AGORA2 Escherichia coli KTE159: Tyrosine metabolism
Organism: Escherichia coli KTE159
6 reactions and 10 genes.

reaction | equation | compartment | EC | gene rule | PMID
L_AROND: Arogenate dehydrogenase (NAD+) | L-Arogenate + NAD+ <-> CO2 + NADH + L-tyrosine | cytosol | 1.3.1.43 | 1182732.3.2553_10_23.peg | -
2IMZS: 2-iminoacetate synthase | S-Adenosyl-L-methionine + NADPH + L-tyrosine <-> 5-Deoxyadenosine + H+ + Iminoglycine + L-methionine + NADP+ + p-Cresol | cytosol | - | 1182732.3.3952.peg | -
TYRTA: Tyrosine Transaminase | 2-Oxoglutarate + L-tyrosine <-> 3-(4-hydroxyphenyl)pyruvate + L-glutamate | cytosol | 2.6.1.1, 2.6.1.5, 2.6.1.57, 2.6.1.9 | 1182732.3.1521_21.peg or 1182732.3.1972_20.peg or 1182732.3.2588_21.peg or 1182732.3.4020_16.peg or 1182732.3.4277_21.peg or 1182732.3.899_21.peg | -
34HPPOR: 4-Hydroxyphenylpyruvate:Oxygen Oxidoreductase | 3-(4-hydroxyphenyl)pyruvate + O2 -> CO2 + homogentisate | cytosol | 1.13.11.27 | A31E_RS02105 | -
PPND: prephenate dehydrogenase | NAD+ + Prephenate -> 3-(4-hydroxyphenyl)pyruvate + CO2 + NADH | cytosol | 1.3.1.12 | 1182732.3.2553_10_23.peg | -
PPND2: PrephenateNADP+ oxidoreductase(decarboxylating) | NADP+ + Prephenate -> 3-(4-hydroxyphenyl)pyruvate + CO2 + NADPH | cytosol | 1.3.1.13 | A31E_RS09880 | -